Lactobacillus helveticus CIRM-BIA 103 (Tjmoutinho/Lactobacillus): D-Glutamine and D-glutamate metabolism
Organism: Lactobacillus helveticus
3 reactions and 3 genes.
The model file names no subsystems; reactions are grouped by the subsystem or pathway that their identifiers have in BiGG, VMH, KEGG or MetaCyc, so a group may be only a fragment of its pathway.

reaction | equation | compartment | EC | gene rule | PMID
rxn00193_c: glutamate racemase | L-Glutamate <=> D-Glutamate | cytosol | 5.1.1.3 | 1226332_._3_._peg_._1103 or 1226332_._3_._peg_._2149 | -
rxn02008_c: UDP-N-acetylmuramoyl-L-alanine:D-glutamate ligase(ADP-forming) | ATP + D-Glutamate + UDP-N-acetylmuramoyl-L-alanine => ADP + Phosphate + H+ + UDP-N-acetylmuramoyl-L-alanyl-D-glutamate | cytosol | 6.3.2.9 | 1226332_._3_._peg_._2193 | -
rxn02286_c: UDP-N-acetylmuramate:L-alanine ligase (ADP-forming) | ATP + L-Alanine + UDP-MurNAc => ADP + Phosphate + H+ + UDP-N-acetylmuramoyl-L-alanine | cytosol | 6.3.2.8 | - | -